ABC transporters - Enterobacter sp. SGAir0187
KEGG pathway lni02010
Organism: Enterobacter sp. SGAir0187 (Prokaryotes > Bacteria > Enterobacteria > Enterobacter)
Derived from the reference map by orthology, which does not show that the pathway is active here.
Class: Environmental Information Processing > Membrane transport

Interactions and regulation (reference wiring, genes placed by orthology):
* Sulfate/Thiosulfate is linked to the complex of cysA + cysW + cysT + CWR52_18905 [cysP] (relation type not given).
* Orthophosphate is linked to the complex of pstB + pstA + pstC + pstS (relation type not given).
* Nitrate/Nitrite/Cyanate is linked to the complex of CWR52_22195 [nrtC] + ntrB + CWR52_22185 [nrtA] (relation type not given).
* L-Lysine/L-Arginine/L-Ornithine is linked to the complex of argT/CWR52_01325 [argT] + hisQ + hisM + hisP (relation type not given).
* L-Glutamine is linked to the complex of glnQ + glnP + glnH (relation type not given).
* Orthophosphoric monoester is linked to the complex of CWR52_10685 [phnC] + phnE + phnD (relation type not given).
* L-Histidine is linked to the complex of hisP + hisQ + hisM + hisJ (relation type not given).
* Taurine is linked to the complex of CWR52_07610 [tauB] + tauC + CWR52_07615 [tauA] (relation type not given).
* Alkanesulfonate is linked to the complex of CWR52_04610 [ssuB] + ssuC + CWR52_04595 [ssuA] (relation type not given).
* L-Arginine is linked to the complex of artP + artQ + artM + CWR52_05055 [artI] + CWR52_05070 [artJ] (relation type not given).
* L-Glutamate/L-Aspartate is linked to the complex of CWR52_06125 [gltL] + CWR52_06115 [gltJ] + gltK + CWR52_06110 [gltI] (relation type not given).
* Spermidine/Putrescine is linked to the complex of potA + potB + potC + potD (relation type not given).
* Thiamine is linked to the complex of thiQ + thiP + CWR52_08680 [thiB] (relation type not given).
* Fe3+ is linked to the complex of CWR52_06755 [afuC]/CWR52_16795 [afuC] + CWR52_06760 [afuB]/CWR52_16800 [afuB] + CWR52_06765 [afuA]/CWR52_16805 [afuA] (relation type not given).
* Molybdate is linked to the complex of modF + modC + CWR52_05655 [modB] + CWR52_05660 [modA]/CWR52_20815 [modA] (relation type not given).
* L-Cystine is linked to the complex of yecC + CWR52_21080 [tcyB] + CWR52_21070 [tcyA] (relation type not given).
* L-Amino acid is linked to the complex of CWR52_14730 [aapP] + CWR52_14735 [aapM] + CWR52_14740 [aapQ] + CWR52_14745 [aapJ] (relation type not given).
* Lipoprotein is linked to the complex of lolD + lolE/lolC (relation type not given).
* Putrescine is linked to the complex of potI + potG + potF + potH (relation type not given).
* Lipopolysaccharide is linked to the complex of CWR52_15130 [lptB] + lptG + lptF (relation type not given).
* Maltose/Maltodextrin is linked to the complex of ugpC/malK/CWR52_22750 [msmX] + malG + malF + malE (relation type not given).
* Betaine/Choline/L-Proline is linked to the complex of proV + proW + proX (relation type not given).
* Betaine/Choline/L-Proline is linked to the complex of CWR52_02135 [opuA]/CWR52_20100 [opuA] + CWR52_02120 [opuBD] group (CWR52_02120 [opuBD], CWR52_02130 [opuBD], CWR52_20095 [opuBD], CWR52_20105 [opuBD]) + CWR52_02125 [opuC]/CWR52_20090 [opuC] (relation type not given).
* Galactose oligosaccharide/Cyclomaltodextrin/Maltodextrin is linked to the complex of ugpC/malK/CWR52_22750 [msmX] + CWR52_04190 [ganQ] + CWR52_04195 [ganP] + CWR52_04200 [cycB] (relation type not given).
* L-Valine/L-Leucine/L-Isoleucine is linked to the complex of livF/CWR52_00585 [livF]/CWR52_21185 [livF] + CWR52_00590 [livG]/CWR52_11130 [livG] + livM/CWR52_00595 [livM] + livH/CWR52_00600 [livH]/CWR52_21200 [livH] + CWR52_00580 [livK] group (CWR52_00580 [livK], CWR52_11145 [livK], CWR52_11160 [livK], CWR52_21205 [livK]) (relation type not given).
* Melibiose/Raffinose/Isomaltotriose is linked to CWR52_22750 [msmX] (relation type not given).
* Mannitol/D-Sorbitol is linked to ugpC/malK/CWR52_22750 [msmX] (relation type not given).
* D-Methionine is linked to the complex of metN/CWR52_02675 [metN] + metI/CWR52_02670 [metI] + nlpA/CWR52_02665 [metQ]/CWR52_07985 [metQ] (relation type not given).
* Urea is linked to the complex of urtE/CWR52_05570 [urtE] + urtD + urtC + urtB + urtA (relation type not given).
* Sucrose/Maltose/alpha,alpha-Trehalose is linked to CWR52_22750 [msmX] (relation type not given).
* Oligopeptide is linked to the complex of CWR52_22345 [oppF] + CWR52_22340 [oppD] + oppC + oppB + oppA/CWR52_04385 [oppA]/CWR52_22800 [oppA] (relation type not given).
* Dipeptide/Heme/5-Aminolevulinate is linked to the complex of CWR52_11540 [dppF] + CWR52_11545 [dppD] + dppC + dppB + CWR52_00300 [dppA]/CWR52_01295 [dppA]/CWR52_11560 [dppA] (relation type not given).
* alpha,alpha-Trehalose/Maltose is linked to ugpC/malK (relation type not given).
* Glutathione is linked to the complex of gsiA + gsiD + gsiC + gsiB (relation type not given).
* Cellobiose is linked to CWR52_22750 [msmX] (relation type not given).
* alpha-1,5-L-Arabinobiose/alpha-1,5-L-Arabinotriose/alpha-1,5-L-Arabinotetraose is linked to CWR52_22750 [msmX] (relation type not given).
* Chitobiose is linked to CWR52_22750 [msmX] (relation type not given).
* Phospholipid is linked to the complex of mlaF + mlaE + mlaC + mlaD + mlaB (relation type not given).
* Vitamin B12 is linked to the complex of btuD + btuC + btuF (relation type not given).
* Coelichelin/Fe-enterobactin is linked to the complex of CWR52_06445 [fepB] + CWR52_06455 [fepD] + CWR52_06465 [fepC] + CWR52_06460 [fepG] (relation type not given).
* Fe(III)hydroxamate is linked to the complex of fhuD + fhuB + fhuC (relation type not given).
* D-Glucose/D-Mannose is linked to CWR52_22750 [msmX] (relation type not given).
* Zinc cation is linked to the complex of znuC + znuB + znuA (relation type not given).
* L-Arabinose is linked to the complex of CWR52_21260 [araG] + araH + CWR52_21255 [araF] (relation type not given).
* Methyl beta-D-galactoside is linked to the complex of mglA + mglC + mglB (relation type not given).
* D-Xylose is linked to the complex of CWR52_11715 [xylG] + CWR52_11720 [xylH] + CWR52_11710 [xylF] (relation type not given).
* AI-2/D-Ribose/D-Xylose is linked to the complex of rbsA/CWR52_10770 [rbsA] + CWR52_10775 [rbsC]/CWR52_12680 [rbsC] + rbsB/CWR52_10780 [rbsB] (relation type not given).
* D-Galactofuranose is linked to the complex of CWR52_09940 [ytfQ] + CWR52_09935 [ytfR] + yjfF/CWR52_09930 [ytfT] (relation type not given).
* AI-2 is linked to the complex of lsrA + CWR52_15680 [lsrD] + lsrC + lsrB (relation type not given).
* sn-Glycerol 3-phosphate is linked to the complex of CWR52_11105 [ugpC] + ugpE + ugpA + ugpB (relation type not given).
* myo-Inositol is linked to the complex of CWR52_18640 [iatA] + CWR52_18645 [iatP] + CWR52_18635 [ibpA] (relation type not given).

Genes:
* CWR52_18905: sulfate ABC transporter substrate-binding protein [K02048]
* CWR52_13040: sulfate ABC transporter substrate-binding protein [K23163]
* cysT (CWR52_18910): sulfate/thiosulfate ABC transporter permease CysT [K02046]
* cysW (CWR52_18915): sulfate/thiosulfate ABC transporter permease CysW [K02047]
* cysA (CWR52_18920): sulfate/thiosulfate ABC transporter ATP-binding protein CysA [K02045; EC 7.3.2.3]
* CWR52_22185: nitrate ABC transporter substrate-binding protein [K15576]
* ntrB (CWR52_22190): nitrate ABC transporter, permease protein [K15577]
* CWR52_22195: ABC transporter ATP-binding protein [K15578; EC 7.3.2.4]
* CWR52_07615: taurine ABC transporter substrate-binding protein [K15551]
* tauC (CWR52_07605): taurine ABC transporter permease TauC [K15552]
* CWR52_07610: taurine ABC transporter ATP-binding subunit [K10831; EC 7.6.2.7]
* CWR52_04595: sulfonate ABC transporter substrate-binding protein [K15553]
* ssuC (CWR52_04605): aliphatic sulfonate ABC transporter permease SsuC [K15554]
* CWR52_04610: aliphatic sulfonates ABC transporter ATP-binding protein [K15555; EC 7.6.2.14]
* CWR52_05660: molybdate ABC transporter substrate-binding protein [K02020]
* CWR52_20815: ABC transporter substrate-binding protein [K02020]
* CWR52_05655: molybdate ABC transporter permease subunit [K02018]
* modC (CWR52_05650): molybdenum ABC transporter ATP-binding protein ModC [K02017; EC 7.3.2.5]
* modF (CWR52_05675): molybdate ABC transporter ATP-binding protein ModF [K05776]
* CWR52_06765: iron ABC transporter substrate-binding protein [K02012]
* CWR52_16805: ABC transporter substrate-binding protein [K02012]
* CWR52_06760: iron ABC transporter permease [K02011]
* CWR52_16800: iron ABC transporter permease [K02011]
* CWR52_06755: ABC transporter ATP-binding protein [K02010; EC 7.2.2.7]
* CWR52_16795: ABC transporter ATP-binding protein [K02010; EC 7.2.2.7]
* CWR52_08680: thiamine ABC transporter substrate binding subunit [K02064]
* thiP (CWR52_08685): thiamine/thiamine pyrophosphate ABC transporter permease ThiP [K02063]
* thiQ (CWR52_08690): thiamine ABC transporter ATP-binding protein ThiQ [K02062; EC 7.6.2.15]
* potD (CWR52_03465): spermidine/putrescine ABC transporter substrate-binding protein PotD [K11069]
* potC (CWR52_03460): spermidine/putrescine ABC transporter permease PotC [K11070]
* potB (CWR52_03455): spermidine/putrescine ABC transporter permease PotB [K11071]
* potA (CWR52_03450): spermidine/putrescine ABC transporter ATP-binding protein PotA [K11072; EC 7.6.2.11]
* potF (CWR52_05115): spermidine/putrescine ABC transporter substrate-binding protein PotF [K11073]
* potI (CWR52_05100): putrescine ABC transporter permease PotI [K11074]
* potH (CWR52_05105): putrescine ABC transporter permease PotH [K11075]
* potG (CWR52_05110): putrescine ABC transporter ATP-binding subunit PotG [K11076; EC 7.6.2.16]
* proX (CWR52_17645): proline/glycine betaine ABC transporter substrate-binding protein ProX [K02002]
* proW (CWR52_17650): proline/glycine betaine ABC transporter permease ProW [K02001]
* proV (CWR52_17655): proline/glycine betaine ABC transporter ATP-binding protein ProV [K02000; EC 7.6.2.9]
* CWR52_02125: osmoprotectant ABC transporter substrate-binding protein OsmX [K05845]
* CWR52_20090: ABC transporter substrate-binding protein [K05845]
* CWR52_02120: osmoprotectant ABC transporter permease OsmY [K05846]
* CWR52_02130: osmoprotectant ABC transporter permease OsmW [K05846]
* CWR52_20095: ABC transporter permease [K05846]
* CWR52_20105: ABC transporter permease [K05846]
* CWR52_02135: osmoprotectant ABC transporter ATP-binding protein OsmV [K05847; EC 7.6.2.9]
* CWR52_20100: ABC transporter ATP-binding protein [K05847; EC 7.6.2.9]
* malE (CWR52_11240): maltose/maltodextrin ABC transporter substrate-binding protein MalE [K10108]
* malF (CWR52_11245): maltose ABC transporter permease MalF [K10109]
* malG (CWR52_11250): maltose ABC transporter permease MalG [K10110]
* ugpC (CWR52_04205): sn-glycerol-3-phosphate ABC transporter ATP-binding protein UgpC [K10111; EC 7.5.2.-]
* malK (CWR52_11235): maltose/maltodextrin ABC transporter ATP-binding protein MalK [K10111; EC 7.5.2.-]
* CWR52_22750: ABC transporter ATP-binding protein [K10112; EC 7.5.2.-]
* CWR52_04200: extracellular solute-binding protein [K15770]
* CWR52_04195: sugar ABC transporter permease [K15771]
* CWR52_04190: sugar ABC transporter permease [K15772]
* mlaC (CWR52_15175): phospholipid-binding protein MlaC [K07323]
* mlaD (CWR52_15170): outer membrane lipid asymmetry maintenance protein MlaD [K02067]
* mlaE (CWR52_15165): lipid asymmetry maintenance ABC transporter permease subunit MlaE [K02066]
* mlaB (CWR52_15180): lipid asymmetry maintenance protein MlaB [K07122]
* mlaF (CWR52_15160): phospholipid ABC transporter ATP-binding protein MlaF [K02065]
* CWR52_10780: transcriptional regulator [K10439]
* rbsB (CWR52_12685): ribose ABC transporter substrate-binding protein RbsB [K10439]
* CWR52_10775: ribose ABC transporter permease [K10440]
* CWR52_12680: ribose ABC transporter permease [K10440]
* CWR52_10770: sugar ABC transporter ATP-binding protein [K10441; EC 7.5.2.7]
* rbsA (CWR52_12675): ribose ABC transporter ATP-binding protein RbsA [K10441; EC 7.5.2.7]
* CWR52_12670: D-ribose pyranase [K06726; EC 5.4.99.62]
* CWR52_21255: arabinose ABC transporter substrate-binding protein [K10537]
* araH (CWR52_21265): L-arabinose ABC transporter permease AraH [K10538]
* CWR52_21260: L-arabinose ABC transporter ATP-binding protein AraG [K10539; EC 7.5.2.12]
* CWR52_09940: ABC transporter substrate-binding protein [K23508]
* yjfF (CWR52_09925): sugar ABC transporter permease YjfF [K23509]
* CWR52_09930: ABC transporter permease [K23509]
* CWR52_09935: sugar ABC transporter ATP-binding protein [K10820; EC 7.5.2.9]
* mglB (CWR52_20005): galactose/glucose ABC transporter substrate-binding protein MglB [K10540]
* mglC (CWR52_20015): galactose/methyl galactoside ABC transporter permease MglC [K10541]
* mglA (CWR52_20010): galactose/methyl galactoside ABC transporter ATP-binding protein MglA [K10542; EC 7.5.2.11]
* CWR52_11710: D-xylose ABC transporter substrate-binding protein [K10543]
* CWR52_11720: sugar ABC transporter permease [K10544]
* CWR52_11715: xylose ABC transporter ATP-binding protein [K10545; EC 7.5.2.10]
* CWR52_18635: sugar ABC transporter substrate-binding protein [K17208]
* CWR52_18645: ABC transporter permease [K17209]
* CWR52_18640: sugar ABC transporter ATP-binding protein [K17210]
* ugpB (CWR52_11120): sn-glycerol-3-phosphate ABC transporter substrate-binding protein UgpB [K05813]
* ugpA (CWR52_11115): sn-glycerol-3-phosphate ABC transporter permease UgpA [K05814]
* ugpE (CWR52_11110): sn-glycerol-3-phosphate ABC transporter permease UgpE [K05815]
* CWR52_11105: sn-glycerol-3-phosphate import ATP-binding protein UgpC [K05816; EC 7.6.2.10]
* pstS (CWR52_12570): phosphate ABC transporter substrate-binding protein PstS [K02040]
* pstC (CWR52_12565): phosphate ABC transporter permease PstC [K02037]
* pstA (CWR52_12560): phosphate ABC transporter permease PstA [K02038]
* pstB (CWR52_12555): phosphate ABC transporter ATP-binding protein PstB [K02036; EC 7.3.2.1]
* phnD (CWR52_10690): phosphonate ABC transporter substrate-binding protein [K02044]
* phnE (CWR52_10695): phosphonate ABC transporter, permease protein PhnE [K02042]
* CWR52_10685: phosphonate ABC transporter ATP-binding protein [K02041; EC 7.3.2.2]
* CWR52_01325: transporter substrate-binding domain-containing protein [K10013]
* argT (CWR52_19410): lysine/arginine/ornithine ABC transporter substrate-binding protein ArgT [K10013]
* hisM (CWR52_19425): histidine ABC transporter permease HisM [K10015]
* hisQ (CWR52_19420): histidine ABC transporter permease HisQ [K10016]
* hisP (CWR52_19430): histidine ABC transporter ATP-binding protein HisP [K10017; EC 7.4.2.1]
* hisJ (CWR52_19415): histidine ABC transporter substrate-binding protein HisJ [K10014]
* glnH (CWR52_05400): glutamine ABC transporter substrate-binding protein GlnH [K10036]
* glnP (CWR52_05405): glutamine ABC transporter permease GlnP [K10037]
* glnQ (CWR52_05410): glutamine ABC transporter ATP-binding protein GlnQ [K10038; EC 7.4.2.1]
* CWR52_05070: arginine ABC transporter substrate-binding protein [K09996]
* CWR52_05055: arginine ABC transporter substrate-binding protein [K09997]
* artM (CWR52_05065): arginine ABC transporter permease ArtM [K09998]
* artQ (CWR52_05060): arginine ABC transporter permease ArtQ [K09999]
* artP (CWR52_05050): arginine ABC transporter ATP-binding protein ArtP [K10000; EC 7.4.2.1]
* CWR52_06110: amino acid ABC transporter substrate-binding protein [K10001]
* gltK (CWR52_06120): glutamate/aspartate ABC transporter permease GltK [K10002]
* CWR52_06115: amino acid ABC transporter permease [K10003]
* CWR52_06125: amino acid ABC transporter ATP-binding protein [K10004; EC 7.4.2.1]
* CWR52_14745: amino acid ABC transporter substrate-binding protein [K09969]
* CWR52_14740: amino acid ABC transporter permease [K09970]
* CWR52_14735: ABC transporter permease [K09971]
* CWR52_14730: amino acid ABC transporter ATP-binding protein [K09972; EC 7.4.2.1]
* CWR52_21070: cystine ABC transporter substrate-binding protein [K02424]
* CWR52_21080: cystine ABC transporter permease [K10009]
* yecC (CWR52_21085): L-cystine ABC transporter ATP-binding protein YecC [K10010; EC 7.4.2.1]
* CWR52_00580: branched-chain amino acid ABC transporter substrate-binding protein [K01999]
* CWR52_11145: high-affinity branched-chain amino acid ABC transporter substrate-binding protein LivK [K01999]
* CWR52_11160: branched-chain amino acid ABC transporter substrate-binding protein [K01999]
* CWR52_21205: branched-chain amino acid ABC transporter substrate-binding protein [K01999]
* CWR52_00600: branched-chain amino acid ABC transporter permease [K01997]
* livH (CWR52_11140): high-affinity branched-chain amino acid ABC transporter permease LivH [K01997]
* CWR52_21200: branched-chain amino acid ABC transporter permease [K01997]
* CWR52_00595: ABC transporter ATP-binding protein [K01998]
* livM (CWR52_11135): high-affinity branched-chain amino acid ABC transporter permease LivM [K01998]
* livM (CWR52_21195): high-affinity branched-chain amino acid ABC transporter permease LivM [K01998]
* CWR52_00590: ABC transporter ATP-binding protein [K01995]
* CWR52_11130: ABC transporter ATP-binding protein [K01995]
* CWR52_00585: ABC transporter ATP-binding protein [K01996]
* livF (CWR52_11125): high-affinity branched-chain amino acid ABC transporter ATP-binding protein LivF [K01996]
* CWR52_21185: ABC transporter ATP-binding protein [K01996]
* CWR52_02665: methionine ABC transporter substrate-binding protein [K02073]
* CWR52_07985: MetQ/NlpA family lipoprotein [K02073]
* nlpA (CWR52_12225): lipoprotein NlpA [K02073]
* CWR52_02670: ABC transporter permease [K02072]
* metI (CWR52_07980): D-methionine ABC transporter permease MetI [K02072]
* CWR52_02675: ATP-binding cassette domain-containing protein [K02071]
* metN (CWR52_07975): D-methionine ABC transporter, ATP-binding protein [K02071]
* urtA (CWR52_01235): urea ABC transporter substrate-binding protein [K11959]
* urtB (CWR52_01230): urea ABC transporter permease subunit UrtB [K11960]
* urtC (CWR52_01225): urea ABC transporter permease subunit UrtC [K11961]
* urtD (CWR52_01220): urea ABC transporter ATP-binding protein UrtD [K11962]
* urtE (CWR52_01215): urea ABC transporter ATP-binding subunit UrtE [K11963]
* CWR52_05570: ATP-binding cassette domain-containing protein [K11963]
* CWR52_04385: oligopeptide ABC transporter substrate-binding protein OppA [K15580]
* oppA (CWR52_22325): oligopeptide ABC transporter substrate-binding protein OppA [K15580]
* CWR52_22800: peptide ABC transporter substrate-binding protein [K15580]
* oppB (CWR52_22330): oligopeptide ABC transporter permease OppB [K15581]
* oppC (CWR52_22335): oligopeptide ABC transporter permease OppC [K15582]
* CWR52_22340: ABC transporter ATP-binding protein [K15583]
* CWR52_22345: ABC transporter ATP-binding protein [K10823]
* CWR52_00300: ABC transporter substrate-binding protein [K12368]
* CWR52_01295: ABC transporter substrate-binding protein [K12368]
* CWR52_11560: ABC transporter substrate-binding protein [K12368]
* dppB (CWR52_11555): dipeptide ABC transporter permease DppB [K12369]
* dppC (CWR52_11550): dipeptide ABC transporter permease DppC [K12370]
* CWR52_11545: dipeptide ABC transporter ATP-binding protein [K12371]
* CWR52_11540: ABC transporter ATP-binding protein [K12372]
* sapA (CWR52_22665): peptide ABC transporter substrate-binding protein SapA [K19226]
* sapB (CWR52_22660): peptide ABC transporter permease SapB [K19227]
* sapC (CWR52_22655): peptide ABC transporter permease SapC [K19228]
* sapD (CWR52_22650): peptide ABC transporter ATP-binding protein SapD [K19229]
* sapF (CWR52_22645): peptide ABC transporter ATP-binding protein SapF [K19230]
* gsiB (CWR52_05250): glutathione ABC transporter substrate-binding protein GsiB [K13889]
* gsiC (CWR52_05245): glutathione ABC transporter permease GsiC [K13890]
* gsiD (CWR52_05240): glutathione ABC transporter permease GsiD [K13891]
* gsiA (CWR52_05255): glutathione ABC transporter ATP-binding protein GsiA [K13892]
* CWR52_19885: ABC transporter substrate-binding protein [K13893]
* yejB (CWR52_19880): microcin C ABC transporter permease YejB [K13894]
* CWR52_19875: ABC transporter permease [K13895]
* yejF (CWR52_19870): microcin C ABC transporter ATP-binding protein YejF [K13896]
* CWR52_06445: Fe2+-enterobactin ABC transporter substrate-binding protein [K23185]
* CWR52_06455: Fe(3+)-siderophore ABC transporter permease [K23186]
* CWR52_06460: iron-enterobactin ABC transporter permease [K23187]
* CWR52_06465: iron-enterobactin ABC transporter ATP-binding protein [K23188; EC 7.2.2.17, 7.2.2.-]
* fhuD (CWR52_08205): Fe(3+)-hydroxamate ABC transporter substrate-binding protein FhuD [K23227]
* fhuB (CWR52_08200): Fe(3+)-hydroxamate ABC transporter permease FhuB [K23228]
* fhuC (CWR52_08210): Fe3+-hydroxamate ABC transporter ATP-binding protein FhuC [K10829; EC 7.2.2.16]
* btuF (CWR52_08175): vitamin B12 ABC transporter substrate-binding protein BtuF [K06858]
* btuC (CWR52_03000): vitamin B12 ABC transporter permease BtuC [K06073]
* btuD (CWR52_02990): vitamin B12 ABC transporter ATP-binding protein BtuD [K06074; EC 7.6.2.8]
* znuA (CWR52_21505): zinc ABC transporter substrate-binding protein ZnuA [K09815]
* znuB (CWR52_21495): zinc ABC transporter permease subunit ZnuB [K09816]
* znuC (CWR52_21500): zinc ABC transporter ATP-binding protein ZnuC [K09817; EC 7.2.2.20]
* lsrB (CWR52_15685): autoinducer 2 ABC transporter substrate-binding protein LsrB [K10555]
* lsrC (CWR52_15675): autoinducer 2 ABC transporter permease LsrC [K10556]
* CWR52_15680: autoinducer 2 import system permease LsrD [K10557]
* lsrA (CWR52_15670): autoinducer 2 ABC transporter ATP-binding protein LsrA [K10558]
* lolE (CWR52_03490): lipoprotein-releasing ABC transporter permease subunit LolE [K09808]
* lolC (CWR52_03500): lipoprotein-releasing ABC transporter permease subunit LolC [K09808]
* lolD (CWR52_03495): lipoprotein-releasing ABC transporter ATP-binding protein LolD [K09810; EC 7.6.2.-]
* lptF (CWR52_15080): lipopolysaccharide ABC transporter permease LptF [K07091]
* lptG (CWR52_15085): lipopolysaccharide ABC transporter permease LptG [K11720]
* CWR52_15130: lipopolysaccharide ABC transporter ATP-binding protein [K06861; EC 7.5.2.5]
* ftsX (CWR52_11175): cell division protein FtsX [K09811]
* ftsE (CWR52_11180): cell division ATP-binding protein FtsE [K09812]
* msbA (CWR52_04710): lipid A ABC transporter ATP-binding protein/permease MsbA [K11085; EC 7.5.2.6]
* CWR52_07175: SmdA family multidrug ABC transporter permease/ATP-binding protein [K18889]
* CWR52_07170: SmdB family multidrug efflux ABC transporter permease/ATP-binding protein [K18890]
* CWR52_10125: peptidase domain-containing ABC transporter [K13409]
* CWR52_01475: type I secretion system permease/ATPase [K12541]
* CWR52_17830: type I secretion system permease/ATPase [K12541]
* cydC (CWR52_04835): cysteine/glutathione ABC transporter ATP-binding protein/permease CydC [K16012]
* cydD (CWR52_04830): cysteine/glutathione ABC transporter permease/ATP-binding protein CydD [K16013]
* CWR52_04875: MacB family efflux pump subunit [K05685; EC 7.6.2.-]
* CWR52_19755: multidrug ABC transporter permease/ATP-binding protein [K06159]
